AAA028A23Balanced (celawson87/reverseEcology): Respiratory Complex I
Organism: an organism or community that the file does not name
4 reactions and 17 genes.

- 4.5 H+ [cytoplasm] + NADH [cytoplasm] + Ubiquinone-8 [cytoplasm] <=> NAD [cytoplasm] + 3.5 H+ [extracellular] + Ubiquinol-8 [cytoplasm]. NADH dehydrogenase (ubiquinone-8 & 3.5 protons) (EC 1.6.5.3), encoded by kb|g.236164.CDS.445 and kb|g.236164.CDS.446 and kb|g.236164.CDS.444 and kb|g.236164.CDS.448 and kb|g.236164.CDS.701 and (kb|g.236164.CDS.697 or kb|g.236164.CDS.442) and kb|g.236164.CDS.704 and kb|g.236164.CDS.443 and kb|g.236164.CDS.447 and kb|g.236164.CDS.700 and (kb|g.236164.CDS.699 or kb|g.236164.CDS.696) and kb|g.236164.CDS.703 and kb|g.236164.CDS.705 and kb|g.236164.CDS.702.
- H+ + NADH + 2-Demethylmenaquinone 8 => NAD + 2-Demethylmenaquinol 8 in the cytoplasm. NADH dehydrogenase (demethylmenaquinone-8 & 0 protons) (EC 1.6.5.3), encoded by kb|g.236164.CDS.476.
- H+ + NADH + Ubiquinone-8 => NAD + Ubiquinol-8 in the cytoplasm. NADH dehydrogenase (ubiquinone-8 ) (EC 1.6.5.3), encoded by kb|g.236164.CDS.476.
- H+ + NADH + Menaquinone 8 => NAD + Menaquinol 8 in the cytoplasm. NADH dehydrogenase (menaquinone-8 & 0 protons) (EC 1.6.5.3), encoded by kb|g.236164.CDS.476.

Genes: kb|g.236164.CDS.445, kb|g.236164.CDS.446, kb|g.236164.CDS.444, kb|g.236164.CDS.448, kb|g.236164.CDS.701, kb|g.236164.CDS.697, kb|g.236164.CDS.442, kb|g.236164.CDS.704, kb|g.236164.CDS.443, kb|g.236164.CDS.447, kb|g.236164.CDS.700, kb|g.236164.CDS.699, kb|g.236164.CDS.696, kb|g.236164.CDS.703, kb|g.236164.CDS.705, kb|g.236164.CDS.702, kb|g.236164.CDS.476